AGORA2 Staphylococcus aureus M0235: Unassigned
Organism: Staphylococcus aureus M0235
5 reactions and 4 genes.

1. Propanoate:CoA ligase (AMP-forming) irreversible (r0318i)
   ATP + proton + Propionate → Propinol adenylate + Diphosphate  (cytosol)
   Genes: UGI_RS14980

2. Propinol Adenylate:Coa Ligase (AMP-Forming) Ec:6.2.1.17 Ec:6.2.1.1 (r0220)
   Propinol adenylate + Coenzyme A ⇌ AMP + proton + Propanoyl-CoA  (cytosol)
   Genes: UGI_RS14980
   MetaNetX MNXR5630

3. ATP:(R)-Glycerate 3-Phosphotransferase Ec:2.7.1.31 (r0339)
   ATP + D-glycerate → 3-Phospho-D-glycerate + ADP + proton  (cytosol)
   Genes: UGI_RS10230 or UGI_RS05315
   MetaNetX MNXR2756

4. Isocitrate:NADP+ Oxidoreductase (Decarboxylating) Ec:1.1.1.42 (r0422)
   Isocitrate + Nicotinamide adenine dinucleotide phosphate ⇌ oxalatosuccinate(3-) + proton + Nicotinamide adenine dinucleotide phosphate - reduced  (cytosol)
   Genes: UGI_RS14790
   KEGG R01899; MetaNetX MNXR105340

5. Oxalosuccinate:NADP+ Oxidoreductase (Decarboxylating) Ec:1.1.1.42 (r0082)
   oxalatosuccinate(3-) + proton → 2-Oxoglutarate + Carbon dioxide  (cytosol)
   Genes: UGI_RS14790
   KEGG R00268; MetaNetX MNXR105305